Akkermansia (TobyL98/RP2_gutFBA): Thiamine metabolism
Organism: Akkermansia muciniphila ATCC BAA-835
8 reactions and 11 genes.

- H2O + 5-amino-1-(5-phospho-D-ribosyl)imidazole + NAD+ -> 3 H+ + NADH + 2 Formate + 4-Amino-2-methyl-5-phosphomethylpyrimidine in the cytosol. 4-amino-2-methyl-5-phosphomethylpyrimidine synthetase, encoded by 349741.23.peg.2091.
- ATP + 4-Amino-2-methyl-5-phosphomethylpyrimidine -> ADP + 2-Methyl-4-amino-5-hydroxymethylpyrimidine diphosphate in the cytosol. phosphomethylpyrimidine kinase (EC 2.7.4.7), encoded by 349741.23.peg.259.
- H+ + 4-Methyl-5-(2-phosphoethyl)-thiazole + 2-Methyl-4-amino-5-hydroxymethylpyrimidine diphosphate -> Diphosphate + Thiamin monophosphate in the cytosol. thiamine-phosphate diphosphorylase (EC 2.5.1.3), encoded by 349741.23.peg.437 or 349741.23.peg.2388.
- ATP + Thiamin monophosphate -> Thiamine diphosphate + ADP in the cytosol. thiamine-phosphate kinase (EC 2.7.4.16), encoded by 349741.23.peg.691.
- ATP + 4-Methyl-5-(2-hydroxyethyl)-thiazole -> H+ + ADP + 4-Methyl-5-(2-phosphoethyl)-thiazole in the cytosol. hydroxyethylthiazole kinase (EC 2.7.1.50), encoded by 349741.23.peg.2389.
- ATP + 4-Amino-5-hydroxymethyl-2-methylpyrimidine -> H+ + ADP + 4-Amino-2-methyl-5-phosphomethylpyrimidine in the cytosol. hydroxymethylpyrimidine kinase (ATP) (EC 2.7.1.49), encoded by 349741.23.peg.259.
- ATP + L-cysteine + 1-deoxy-D-xylulose 5-phosphate + L-tyrosine -> H+ + H2O + CO2 + AMP + Diphosphate + L-alanine + 4-Hydroxy-benzyl alcohol + 4-Methyl-5-(2-phosphoethyl)-thiazole in the cytosol. thiazole phosphate synthesis, encoded by 349741.23.peg.601 and 349741.23.peg.841 and (349741.23.peg.233 or 349741.23.peg.545) and 349741.23.peg.1320.
- ATP + Thiamin -> H+ + ADP + Thiamin monophosphate in the cytosol. thiamine kinase (EC 2.7.1.89), no gene assigned.

Genes: 349741.23.peg.2091, 349741.23.peg.2389, 349741.23.peg.259, 349741.23.peg.601, 349741.23.peg.841, 349741.23.peg.233, 349741.23.peg.545, 349741.23.peg.1320, 349741.23.peg.691, 349741.23.peg.437, 349741.23.peg.2388